Path2Models BMID000000142764: Zeatin biosynthesis
Organism: Chlamydia trachomatis serovar E (strain E/11023)
1 reaction and 1 gene.
The model assigns no subsystems; reactions are grouped by the KEGG pathway of their KEGG reaction, so a group may be only a fragment of its pathway. Arrows are two-way because the pipeline did not curate directions.

reaction | equation | compartment | EC | gene rule | PMID
MNXR59223_i: delta2-isopentenyl-diphosphate:tRNA isopentenyltransferase | Dimethylallyl diphosphate + polynucleotide <-> diphosphate(3-) + tRNA containing 6-isopentenyladenosine | intracellular | 2.5.1.75, 2.5.1.8 | E11023_04050 | -